Cardiolipin Biosynthesis CL(13:0/13:0/21:0/i-22:0) (SMP0225216)

Organism: Homo sapiens
Category: Metabolite Pathway / Metabolic

Summary
Cardiolipin (CL) is an important component of the inner mitochondrial membrane where it constitutes about 20% of the total lipid composition. It is essential for the optimal function of numerous enzymes that are involved in mitochondrial energy metabolism (Wikipedia). Cardiolipin biosynthesis occurs mainly in the mitochondria, but there also exists an alternative synthesis route for CDP-diacylglycerol that takes place in the endoplasmic reticulum. This second route may supplement this pathway. All membrane-localized enzymes are coloured dark green in the image. First, dihydroxyacetone phosphate (or glycerone phosphate) from glycolysis is used by the cytosolic enzyme glycerol-3-phosphate dehydrogenase [NAD(+)] to synthesize sn-glycerol 3-phosphate. Second, the mitochondrial outer membrane enzyme glycerol-3-phosphate acyltransferase esterifies an acyl-group to the sn-1 position of sn-glycerol 3-phosphate to form 1-acyl-sn-glycerol 3-phosphate (lysophosphatidic acid or LPA). Third, the enzyme 1-acyl-sn-glycerol-3-phosphate acyltransferase converts LPA into phosphatidic acid (PA or 1,2-diacyl-sn-glycerol 3-phosphate) by esterifying an acyl-group to the sn-2 position of the glycerol backbone. PA is then transferred to the inner mitochondrial membrane to continue cardiolipin synthesis. Fourth, magnesium-dependent phosphatidate cytidylyltransferase catalyzes the conversion of PA into CDP-diacylglycerol. Fifth, CDP-diacylglycerol--glycerol-3-phosphate 3-phosphatidyltransferase synthesizes phosphatidylglycerophosphate (PGP). Sixth, phosphatidylglycerophosphatase and protein-tyrosine phosphatase dephosphorylates PGP to form phosphatidylglycerol (PG). Last, cardiolipin synthase catalyzes the synthesis of cardiolipin by transferring a phosphatidyl group from a second CDP-diacylglycerol to PG. It requires a divalent metal cation cofactor.

References
PMID 16678169, PMID 21173190, PMID 22409430, PMID 16460752, PMID 24549054, PMID 7772607, PMID 14702039, PMID 17974005